One subsystem of model_modified (SysBioChalmers/EnzymeConstrained_humanModels), a genome-scale metabolic model of Homo sapiens: 88 reactions and 89 genes.

1. HMR_3998, EC 3.6.1.5, 3.6.1.6
   ADP + H2O -> AMP + H+ + Pi  (cytosol)
   Genes: ENTPD2 or ENTPD1 or CANT1 or ENTPD5 or ENTPD4 or ENTPD6
   Evidence: PMID 11278936

2. HMR_4000, EC 4.6.1.1, 4.6.1.2
   ATP -> cAMP + PPi  (cytosol)
   Genes: ADCY7 or ADCY3 or NPR2
   Evidence: PMID 10966920, 15659711

3. HMR_4014, EC 3.1.4.17
   cAMP + H2O -> AMP + H+  (cytosol)
   Genes: PDE4A or PDE8A or PDE8B or PDE4D or PDE1B or IL18BP or PDE5A or PDE6D or PDE9A or PDE4B or PDE7A
   Evidence: PMID 10441464, 11368177, 14604994, 17324123, 3007144

4. HMR_4002, EC 2.7.4.3
   2 ADP <-> AMP + ATP  (cytosol)
   Genes: AK2 or AK6 or AK1 or AK7 or AK3 or AK9 or AK4 or TAF9
   Evidence: PMID 16798851, 1969292, 211388, 6182143, 6244157

5. HMR_4004, EC 2.7.4.3
   2 ADP <-> AMP + ATP  (mitochondria)
   Genes: AK2 or AK6 or AK1 or AK7 or AK3 or AK9 or AK4 or TAF9
   Evidence: PMID 16798851, 1969292, 211388, 6182143, 6244157

6. HMR_4010, EC 3.1.3.5
   AMP + H2O -> adenosine + Pi  (cytosol)
   Genes: ACP3 or NT5C2 or NT5C3A or NT5C or NT5E or NT5C3B or RBAK or NT5M
   Evidence: PMID 1550832

7. HMR_4012, EC 2.7.1.20, 2.7.1.74
   adenosine + ATP -> ADP + AMP + H+  (cytosol)
   Genes: ADK or DCK
   Evidence: PMID 132087, 3030413, 6315069

8. HMR_4481, EC 3.5.4.4
   adenosine + H2O -> inosine + NH3  (cytosol)
   Genes: ADA2
   Evidence: PMID 15016824

9. HMR_4574, EC 2.4.2.1
   inosine + Pi <-> hypoxanthine + ribose-1-phosphate  (cytosol)
   Genes: PNP
   Evidence: PMID 2301, 37803

10. HMR_4418, EC 2.4.2.8
   IMP + PPi <-> hypoxanthine + PRPP  (cytosol)
   Genes: HPRT1
   Evidence: PMID 16861950

11. HMR_4709, EC 2.4.2.1, 2.4.2.4
   2-deoxy-D-ribose-1-phosphate + hypoxanthine <-> deoxyinosine + Pi  (cytosol)
   Genes: TYMP or PNP
   Evidence: PMID 2301, 37803

12. HMR_4085, EC 2.4.2.7
   AMP + PPi <-> adenine + PRPP  (cytosol)
   Genes: APRT
   Evidence: PMID 6778226, 692402

13. HMR_4695, EC 2.4.2.1, 2.4.2.4
   2-deoxy-D-ribose-1-phosphate + adenine <-> deoxyadenosine + Pi  (cytosol)
   Genes: TYMP or PNP
   Evidence: PMID 2301, 37803

14. HMR_4694, EC 3.5.4.4
   deoxyadenosine + H2O -> deoxyinosine + NH3  (cytosol)
   Genes: ADA2
   Evidence: PMID 12381379, 4625871, 9388

15. HMR_4406, EC 2.4.2.14
   glutamine + H2O + PRPP -> 5-phosphoribosylamine + glutamate + PPi  (cytosol)
   Genes: PPAT
   Evidence: PMID 447621, 8380692

16. HMR_4799, EC 6.3.4.13
   5-phosphoribosylamine + ATP + glycine -> ADP + GAR + H+ + Pi  (cytosol)
   Genes: GART
   Evidence: PMID 8299947

17. HMR_4452, EC 2.4.2.8
   GMP + PPi <-> guanine + PRPP  (cytosol)
   Genes: HPRT1
   Evidence: PMID 15178494, 17081813, 7402756

18. HMR_4603, EC 2.4.2.1, 2.4.2.4
   2-deoxy-D-ribose-1-phosphate + guanine <-> deoxyguanosine + Pi  (cytosol)
   Genes: TYMP or PNP
   Evidence: PMID 2301, 37803

19. HMR_4600, EC 2.7.1.113
   ATP + deoxyguanosine -> ADP + dGMP + H+  (cytosol)
   Genes: DGUOK
   Evidence: PMID 15748706

20. HMR_4602, EC 3.1.3.5
   dGMP + H2O -> deoxyguanosine + Pi  (cytosol)
   Genes: ACP3 or NT5C2 or NT5C3A or NT5C or NT5E or NT5C3B or RBAK or NT5M
   Evidence: PMID 11690631, 17405878, 6284244, 7999131

21. HMR_5353, EC 2.7.4.8
   ADP + dGDP <-> ATP + dGMP  (cytosol)
   Genes: GUK1
   Evidence: PMID 164875, 211390, 3024975, 4307347, 5552394

22. HMR_4651, EC 2.4.2.15, 2.4.2.1
   guanosine + Pi <-> guanine + ribose-1-phosphate  (cytosol)
   Genes: PNP
   Evidence: PMID 2301, 37803

23. HMR_4663, EC 2.4.2.1
   Pi + xanthosine <-> ribose-1-phosphate + xanthine  (cytosol)
   Genes: PNP
   Evidence: PMID 2301, 37803

24. HMR_4664, EC 2.4.2.22
   PRPP + xanthine -> PPi + xanthosine-5-phosphate  (cytosol)
   Genes: HPRT1

25. HMR_4046, EC 6.3.5.2
   ATP + glutamine + H2O + xanthosine-5-phosphate -> AMP + glutamate + GMP + 2 H+ + PPi  (cytosol)
   Genes: GMPS
   Evidence: PMID 3436958, 6260205, 8089153

26. HMR_4020, EC 2.7.4.8
   ADP + GDP <-> ATP + GMP  (cytosol)
   Genes: GUK1
   Evidence: PMID 8663313

27. HMR_4419, EC 1.7.1.7
   GMP + H+ + NADPH -> IMP + NADP+ + NH3  (cytosol)
   Genes: GMPR2
   Evidence: PMID 12009299, 12669231

28. HMR_4038, EC 3.5.4.10
   FAICAR <-> H2O + IMP  (cytosol)
   Genes: ATIC
   Evidence: PMID 8567683, 9332377

29. HMR_4040, EC 1.1.1.205
   H2O + IMP + NAD+ -> H+ + NADH + xanthosine-5-phosphate  (cytosol)
   Genes: IMPDH1 or IMPDH2
   Evidence: PMID 4371273

30. HMR_4453, EC 6.3.4.1
   ATP + NH3 + xanthosine-5-phosphate -> AMP + GMP + H+ + PPi  (cytosol)
   Genes: GMPS
   Evidence: PMID 6260205, 6698284, 7559506, 7706277, 8089153

31. HMR_4449, EC 3.1.3.5
   GMP + H2O -> guanosine + Pi  (cytosol)
   Genes: ACP3 or NT5C2 or NT5C3A or NT5C or NT5E or NT5C3B or RBAK or NT5M
   Evidence: PMID 10899995

32. HMR_4705, EC 3.1.3.5
   H2O + xanthosine-5-phosphate -> Pi + xanthosine  (cytosol)
   Genes: ACP3 or NT5C2 or NT5C3A or NT5C or NT5E or NT5C3B or RBAK or NT5M
   Evidence: PMID 11690631, 17405878, 6284244, 7999131

33. HMR_4042, EC 6.3.4.4
   aspartate + GTP + IMP -> adenylosuccinate + GDP + 2 H+ + Pi  (cytosol)
   Genes: ADSS2 or ADSS1
   Evidence: PMID 1592113

34. HMR_4412, EC 4.3.2.2
   AMP + fumarate <-> adenylosuccinate  (cytosol)
   Genes: TNRC6B or ADSL
   Evidence: PMID 1872474

35. HMR_4417, EC 3.1.3.5
   H2O + IMP -> inosine + Pi  (cytosol)
   Genes: ACP3 or NT5C2 or NT5C3A or NT5C or NT5E or NT5C3B or RBAK or NT5M
   Evidence: PMID 11690631, 7999131

36. HMR_4081, EC 3.1.3.5
   AMP + H2O -> adenosine + Pi  (extracellular)
   Genes: ACP3 or NT5C2 or NT5C3A or NT5C or NT5E or NT5C3B or RBAK or NT5M
   Evidence: PMID 1550832

37. HMR_4482, EC 3.5.4.4
   adenosine + H2O -> inosine + NH3  (extracellular)
   Genes: ADA2
   Evidence: PMID 15016824

38. HMR_4082, EC 3.1.3.5
   AMP + H2O -> adenosine + Pi  (mitochondria)
   Genes: ACP3 or NT5C2 or NT5C3A or NT5C or NT5E or NT5C3B or RBAK or NT5M
   Evidence: PMID 1550832

39. HMR_4022, EC 4.6.1.1, 4.6.1.2
   GTP -> cGMP + PPi  (cytosol)
   Genes: ADCY7 or ADCY3 or NPR2
   Evidence: PMID 11952099

40. HMR_4048, EC 3.1.4.17, 3.1.4.35
   cGMP + H2O -> GMP + H+  (cytosol)
   Genes: PDE4A or PDE8A or PDE8B or PDE4D or PDE1B or IL18BP or PDE5A or PDE6D or PDE9A or PDE4B or PDE7A
   Evidence: PMID 14604994

41. HMR_4080, EC 3.5.4.17, 3.5.4.6
   AMP + H2O -> IMP + NH3  (cytosol)
   Genes: AMPD2 or AMPD3
   Evidence: PMID 12482028, 7034783

42. HMR_4086, EC 2.4.2.7
   AMP + PPi <-> adenine + PRPP  (extracellular)
   Genes: APRT
   Evidence: PMID 6778226, 692402

43. HMR_4134, EC 3.6.1.5, 3.6.1.6, 3.6.1.42
   GDP + H2O -> GMP + H+ + Pi  (extracellular)
   Genes: ENTPD2 or ENTPD1 or CANT1 or ENTPD5 or ENTPD4 or ENTPD6
   Evidence: PMID 8529670

44. HMR_4450, EC 3.1.3.5
   GMP + H2O -> guanosine + Pi  (extracellular)
   Genes: ACP3 or NT5C2 or NT5C3A or NT5C or NT5E or NT5C3B or RBAK or NT5M
   Evidence: PMID 10899995

45. HMR_4135, EC 2.7.4.8
   ADP + GDP <-> ATP + GMP  (mitochondria)
   Genes: GUK1
   Evidence: PMID 8663313

46. HMR_4451, EC 2.7.1.73
   ADP + GMP + H+ -> ATP + guanosine  (mitochondria)

47. HMR_4168, EC 3.6.1.19, 3.6.1.8
   GTP + H2O -> GMP + H+ + PPi  (cytosol)
   Genes: ITPA
   Evidence: PMID 11278832, 4310599

48. HMR_4171, EC 2.7.1.40
   GDP + H+ + PEP -> GTP + pyruvate  (cytosol)
   Genes: PKM
   Evidence: PMID 1009117, 7154942

49. HMR_4290, EC 3.6.1.5
   H2O + ITP -> H+ + IDP + Pi  (extracellular)
   Genes: ENTPD1
   Evidence: PMID 15652174, 16752921, 17095758

50. HMR_4486, EC 2.7.1.1
   glucose + ITP -> glucose-6-phosphate + H+ + IDP  (cytosol)
   Genes: HK1 or HK2
   Evidence: PMID 16906315, 7061426, 7150652, 8717435

51. HMR_4291, EC 2.7.4.6
   ADP + ITP <-> ATP + IDP  (cytosol)
   Genes: NME1-NME2 or NME3 or NME4 or NME7 or NME6 or NME1 or NME2
   Evidence: PMID 11768308

52. HMR_4488, EC 2.7.1.1
   fructose + ITP -> fructose-6-phosphate + H+ + IDP  (cytosol)
   Genes: HK1 or HK2
   Evidence: PMID 16906315, 7061426, 7150652, 8717435

53. HMR_4492, EC 2.7.1.1
   ITP + mannose -> H+ + IDP + mannose-6-phosphate  (cytosol)
   Genes: HK1 or HK2
   Evidence: PMID 16906315, 7061426, 7150652, 8717435

54. HMR_4495, EC 2.7.1.1
   glucosamine + ITP -> glucosamine-6-phosphate + H+ + IDP  (cytosol)
   Genes: HK1 or HK2
   Evidence: PMID 16906315, 7061426, 7150652, 8717435

55. HMR_4611, EC 1.17.4.1
   ATP + thioredoxin -> dATP + H2O + oxidized thioredoxin  (cytosol)
   Genes: (TXN2 or TXN) and RRM2B and RRM1 and RRM2
   Evidence: PMID 6121703, 8074691

56. HMR_4487, EC 2.7.1.1
   dATP + glucose -> dADP + glucose-6-phosphate + H+  (cytosol)
   Genes: HK1 or HK2
   Evidence: PMID 16906315, 7061426, 7150652, 8717435

57. HMR_4421, EC 2.7.1.40
   dADP + H+ + PEP -> dATP + pyruvate  (cytosol)
   Genes: PKM
   Evidence: PMID 1009117, 7154942

58. HMR_4489, EC 2.7.1.1
   dATP + fructose -> dADP + fructose-6-phosphate + H+  (cytosol)
   Genes: HK1 or HK2
   Evidence: PMID 16906315, 7061426, 7150652, 8717435

59. HMR_4480, EC 2.7.4.11, 2.7.4.3
   ADP + dADP <-> ATP + dAMP  (cytosol)
   Genes: AK2 or ACADVL or AK6 or ACOX3 or AK1 or ACADM or AK7 or AK3 or ACAD8 or AK9 or AK4 or ACAD9
   Evidence: PMID 11768308

60. HMR_4632, EC 3.1.3.5
   dAMP + H2O -> deoxyadenosine + Pi  (cytosol)
   Genes: ACP3 or NT5C2 or NT5C3A or NT5C or NT5E or NT5C3B or RBAK or NT5M
   Evidence: PMID 11690631, 17405878, 6284244, 7999131

61. HMR_4044, EC 2.7.4.6
   ADP + dATP <-> ATP + dADP  (cytosol)
   Genes: NME1-NME2 or NME3 or NME4 or NME7 or NME6 or NME1 or NME2
   Evidence: PMID 11768308

62. HMR_4493, EC 2.7.1.1
   dATP + mannose -> dADP + H+ + mannose-6-phosphate  (cytosol)
   Genes: HK1 or HK2
   Evidence: PMID 16906315, 7061426, 7150652, 8717435

63. HMR_4496, EC 2.7.1.1
   dATP + glucosamine -> dADP + glucosamine-6-phosphate + H+  (cytosol)
   Genes: HK1 or HK2
   Evidence: PMID 16906315, 7061426, 7150652, 8717435

64. HMR_4612, EC 1.17.4.1
   ADP + thioredoxin -> dADP + H2O + oxidized thioredoxin  (cytosol)
   Genes: (TXN2 or TXN) and RRM2B and RRM1 and RRM2
   Evidence: PMID 6121703, 8074691

65. HMR_4614, EC 1.17.4.1
   GTP + thioredoxin -> dGTP + H2O + oxidized thioredoxin  (cytosol)
   Genes: (TXN2 or TXN) and RRM2B and RRM1 and RRM2
   Evidence: PMID 6121703, 8074691

66. HMR_4570, EC 2.7.4.6
   ADP + dGTP <-> ATP + dGDP  (cytosol)
   Genes: NME1-NME2 or NME3 or NME4 or NME7 or NME6 or NME1 or NME2
   Evidence: PMID 11768308, 2546816, 2832402

67. HMR_4573, EC 2.7.1.40
   dGDP + H+ + PEP -> dGTP + pyruvate  (cytosol)
   Genes: PKM
   Evidence: PMID 1009117, 7154942

68. HMR_4615, EC 1.17.4.1
   GDP + thioredoxin -> dGDP + H2O + oxidized thioredoxin  (cytosol)
   Genes: (TXN2 or TXN) and RRM2B and RRM1 and RRM2
   Evidence: PMID 6121703, 8074691

69. HMR_4617, EC 1.17.4.1
   CTP + thioredoxin -> dCTP + H2O + oxidized thioredoxin  (cytosol)
   Genes: (TXN2 or TXN) and RRM2B and RRM1 and RRM2
   Evidence: PMID 6121703, 8074691

70. HMR_4618, EC 1.17.4.1
   thioredoxin + UTP -> dUTP + H2O + oxidized thioredoxin  (cytosol)
   Genes: (TXN2 or TXN) and RRM2B and RRM1 and RRM2
   Evidence: PMID 6121703, 8074691

71. HMR_4619, EC 1.17.4.1
   CDP + thioredoxin -> dCDP + H2O + oxidized thioredoxin  (cytosol)
   Genes: (TXN2 or TXN) and RRM2B and RRM1 and RRM2
   Evidence: PMID 6121703, 8074691

72. HMR_4621, EC 1.17.4.1
   thioredoxin + UDP -> dUDP + H2O + oxidized thioredoxin  (cytosol)
   Genes: (TXN2 or TXN) and RRM2B and RRM1 and RRM2
   Evidence: PMID 6121703, 8074691

73. HMR_4804, EC 4.1.1.21
   5-phosphoribosyl-4-carboxy-5-aminoimidazole + H+ <-> AIR + CO2  (cytosol)
   Genes: PAICS
   Evidence: PMID 4772278

74. HMR_4808, EC 6.3.5.3
   ATP + glutamine + H2O + N-formyl-GAR -> 5-phosphoribosylformylglycinamidine + ADP + glutamate + H+ + Pi  (cytosol)
   Genes: PFAS
   Evidence: PMID 6722784

75. HMR_4802, EC 6.3.3.1
   5-phosphoribosylformylglycinamidine + ATP -> ADP + AIR + 2 H+ + Pi  (cytosol)
   Genes: GART
   Evidence: PMID 4084560

76. HMR_4810, EC 6.3.2.6
   5-phosphoribosyl-4-carboxy-5-aminoimidazole + aspartate + ATP -> ADP + H+ + Pi + SAICAR  (cytosol)
   Genes: PAICS
   Evidence: PMID 17224163

77. HMR_4812, EC 4.3.2.2
   AICAR + fumarate <-> SAICAR  (cytosol)
   Genes: TNRC6B or ADSL
   Evidence: PMID 1872474

78. HMR_4814, EC 2.1.2.3
   10-formyl-THF + AICAR <-> FAICAR + THF  (cytosol)
   Genes: ATIC
   Evidence: PMID 11381136

79. HMR_5301, EC 2.7.1.48
   GTP + uridine -> GDP + H+ + UMP  (cytosol)
   Genes: UCK1 or UCK2 or UCKL1

80. HMR_6602, EC 1.11.1.7
   H2O2 + urate <-> alloxan + 2 H+ + urea  (cytosol)
   Genes: PRDX6
   Evidence: PMID 10600166

81. HMR_6603, EC 1.11.1.7
   H2O2 + urate <-> alloxan + 2 H+ + urea  (extracellular)
   Genes: PRDX6
   Evidence: PMID 10600166

82. HMR_6609, EC 3.5.2.5
   allantoin + H2O <-> allantoate + H+  (cytosol)
   Evidence: PMID 11342423, 8248161

83. HMR_6601, EC 3.5.3.4
   allantoate + H2O -> urea + ureidoglycolate  (cytosol)
   Genes: ALLC

84. HMR_7144, EC 3.6.1.13, 3.6.1.53
   ADP-ribose + H2O -> AMP + 2 H+ + ribose-5-phosphate  (cytosol)
   Genes: NUDT5 or ADPRM or NUDT9

85. HMR_4016, EC 2.7.4.6
   ADP + GTP <-> ATP + GDP  (cytosol)
   Genes: NME1-NME2 or NME3 or NME4 or NME7 or NME6 or NME1 or NME2
   Evidence: PMID 11768308

86. HMR_4018, EC 2.7.4.6
   ADP + GTP <-> ATP + GDP  (mitochondria)
   Genes: NME1-NME2 or NME3 or NME4 or NME7 or NME6 or NME1 or NME2
   Evidence: PMID 11768308

87. HMR_4420, EC 2.7.4.6
   ADP + dATP -> ATP + dADP  (mitochondria)
   Genes: NME1-NME2 or NME3 or NME4 or NME7 or NME6 or NME1 or NME2
   Evidence: PMID 11768308

88. HMR_4572, EC 2.7.4.6
   ADP + dGTP -> ATP + dGDP  (mitochondria)
   Genes: NME1-NME2 or NME3 or NME4 or NME7 or NME6 or NME1 or NME2
   Evidence: PMID 11768308, 2546816, 2832402

Subsystem: Purine metabolism